One subsystem of agita_genomic (mishakula-group/Dechloromonas_agitata_GSM), a genome-scale metabolic model of an organism or community that the file does not name: 18 reactions and 1 gene.

- CoA-c0 + 3-Oxoadipyl-CoA-c0 => Acetyl-CoA-c0 + Succinyl-CoA-c0 in the cytosol. Succinyl-CoA:acetyl-CoA C-acyltransferase (EC 2.3.1.16), encoded by NZ_KI912532_1_2268105_2269373. KEGG R00829; MetaNetX MNXR94967.
- Acetyl-CoA-c0 + Propionyl-CoA-c0 <=> CoA-c0 + 2-Methylacetoacetyl-CoA-c0 in the cytosol. acetyl-CoA:propanoyl-CoA 2-C-acetyltransferase (EC 2.3.1.16), encoded by NZ_KI912532_1_2268105_2269373. KEGG R00927; MetaNetX MNXR95195.
- Acetyl-CoA-c0 + Butyryl-CoA-c0 <=> CoA-c0 + 3-Oxohexanoyl-CoA-c0 in the cytosol. butanoyl-CoA:acetyl-CoA C-butanoyltransferase (EC 2.3.1.16), encoded by NZ_KI912532_1_2268105_2269373. KEGG R01177; MetaNetX MNXR95196.
- Acetyl-CoA-c0 + Octanoyl-CoA-c0 <=> CoA-c0 + 3-Oxodecanoyl-CoA-c0 in the cytosol. Octanoyl-CoA:acetyl-CoA C-acyltransferase (EC 2.3.1.16), encoded by NZ_KI912532_1_2268105_2269373. KEGG R03778; MetaNetX MNXR95198.
- Acetyl-CoA-c0 + Myristoyl-CoA-c0 <=> CoA-c0 + 3-Oxopalmitoyl-CoA-c0 in the cytosol. myristoyl-CoA:acetylCoA C-myristoyltransferase (EC 2.3.1.16), encoded by NZ_KI912532_1_2268105_2269373. KEGG R03991; MetaNetX MNXR95203.
- Acetyl-CoA-c0 + Decanoyl-CoA-c0 <=> CoA-c0 + 3-Oxododecanoyl-CoA-c0 in the cytosol. Decanoyl-CoA:acetyl-CoA C-acyltransferase (EC 2.3.1.16), encoded by NZ_KI912532_1_2268105_2269373. KEGG R04742; MetaNetX MNXR95200.
- Acetyl-CoA-c0 + Hexanoyl-CoA <=> CoA-c0 + 3-Oxooctanoyl-CoA-c0 in the cytosol. Hexanoyl-CoA:acetyl-CoA C-acyltransferase (EC 2.3.1.16), encoded by NZ_KI912532_1_2268105_2269373. KEGG R04747; MetaNetX MNXR109092.
- CoA-c0 + Benzoyl acetyl-CoA <=> H+-c0 + Acetyl-CoA-c0 + Benzoyl-CoA-c0 in the cytosol. rxn03796 (EC 2.3.1.16), encoded by NZ_KI912532_1_2268105_2269373. KEGG R05506; MetaNetX MNXR109642.
- Acetyl-CoA-c0 + Acyl-CoA-c0 <=> CoA-c0 + 3-Oxoacyl-CoA-c0 in the cytosol. Acyl-CoA:acetyl-CoA C-acyltransferase (EC 2.3.1.16), encoded by NZ_KI912532_1_2268105_2269373. KEGG R00391; MetaNetX MNXR100928.
- Acetyl-CoA-c0 + Lauroyl-CoA-c0 <=> CoA-c0 + 3-Oxotetradecanoyl-CoA-c0 in the cytosol. Lauroyl-CoA:acetyl-CoA C-acyltransferase (EC 2.3.1.16), encoded by NZ_KI912532_1_2268105_2269373. KEGG R03858; MetaNetX MNXR95201.
- Acetyl-CoA-c0 + OPC6-CoA <=> CoA-c0 + 3-Oxo-OPC8-CoA in the cytosol. rxn07681 (EC 2.3.1.16), encoded by NZ_KI912532_1_2268105_2269373. KEGG R07891; MetaNetX MNXR111474.
- Acetyl-CoA-c0 + OPC4-CoA <=> CoA-c0 + 3-Oxo-OPC6-CoA in the cytosol. rxn07685 (EC 2.3.1.16), encoded by NZ_KI912532_1_2268105_2269373. KEGG R07895; MetaNetX MNXR111478.
- Acetyl-CoA-c0 + (+)-7-Isojasmonic acid CoA <=> CoA-c0 + 3-Oxo-OPC4-CoA in the cytosol. rxn07689 (EC 2.3.1.16), encoded by NZ_KI912532_1_2268105_2269373. KEGG R07899; MetaNetX MNXR111482.
- Acetyl-CoA-c0 + (4Z,7Z,10Z,13Z,16Z,19Z)-Docosahexaenoyl-CoA <=> CoA-c0 + (6Z,9Z,12Z,15Z,18Z,21Z)-3-Oxotetracosahexa-6,9,12,15,18,21-enoyl-CoA in the cytosol. rxn07727 (EC 2.3.1.16), encoded by NZ_KI912532_1_2268105_2269373. KEGG R07937; MetaNetX MNXR111520.
- Acetyl-CoA-c0 + (4Z,7Z,10Z,13Z,16Z)-Docosapentaenoyl-CoA <=> CoA-c0 + (6Z,9Z,12Z,15Z,18Z)-3-Oxotetracosapenta-6,9,12,15,18-enoyl-CoA in the cytosol. rxn07743 (EC 2.3.1.16), encoded by NZ_KI912532_1_2268105_2269373. KEGG R07953; MetaNetX MNXR111536.
- CoA-c0 + 7-Methyl-3-oxo-6-octenoyl-CoA <=> Acetyl-CoA-c0 + 5-Methylhex-4-enoyl-CoA in the cytosol. 7-methyl-3-oxo-6-octenoyl-CoA:acetyl-CoA C-acyltransferase (EC 2.3.1.16), encoded by NZ_KI912532_1_2268105_2269373. KEGG R08091; MetaNetX MNXR111670.
- CoA-c0 + 5-Methyl-3-oxo-4-hexenoyl-CoA <=> H+-c0 + Acetyl-CoA-c0 + Dimethylacryloyl-CoA-c0 in the cytosol. 3-methylcrotonyl-CoA:acetyl-CoA C-acyltransferase (EC 2.3.1.16), encoded by NZ_KI912532_1_2268105_2269373. KEGG R08095; MetaNetX MNXR111674.
- CoA-c0 + 3-Oxostearoyl-CoA-c0 => H+-c0 + Acetyl-CoA-c0 + Palmitoyl-CoA-c0 in the cytosol. 3-ketoacyl-CoA thiolase (EC 2.3.1.16), encoded by NZ_KI912532_1_2268105_2269373.

Subsystem: sitosterol degradation to androstenedione